Organism: Saccharomyces cerevisiae
Category: Metabolite Pathway / Metabolic

Reactions and transport
1. Hydrogen Ion + Glycerone phosphate + NADPH => NADP + Glycerol 3-phosphate
2. (2E)-Hexadecenoyl-CoA + Glycerol 3-phosphate => Coenzyme A + 1-palmitoylglycerol 3-phosphate; catalyst: Glycerol-3-phosphate O-acyltransferase (GPT2, SCT1)
3. Palmityl-CoA + 1-palmitoylglycerol 3-phosphate => Coenzyme A + PA(15:1(9Z)/16:1(11Z)); catalyst: oleoyl-CoA: lysophosphatidate acyltransferase (LOA1, ALE1, TGL4, SLC1, TGL5)
4. Transport: PA(15:1(9Z)/16:1(11Z)) [Mitochondrial Outer Membrane] => PA(15:1(9Z)/16:1(11Z)) [Inner Membrane]; transporter: Ups1/Mdm35p heterodimer (UPS1, MDM35)
5. Transport: PA(15:1(9Z)/16:1(11Z)) [Endoplasmic Reticulum] => PA(15:1(9Z)/16:1(11Z)) [Mitochondrial Outer Membrane]; transporter: ERMES COMPLEX (MMM1, MDM12, MDM10, MDM34)
6. PA(15:1(9Z)/16:1(11Z)) + Cytidine triphosphate + Hydrogen Ion => Pyrophosphate + CDP-DG(15:1(9Z)/16:1(11Z)); catalyst: Phosphatidate cytidylyltransferase (CDS1, TAM41); EC 2.7.7.41
7. Glycerol 3-phosphate + CDP-DG(15:1(9Z)/16:1(11Z)) => Cytidine monophosphate + PGP(15:1(9Z)/16:1(11Z)) + Hydrogen Ion; catalyst: CDP-diacylglycerol--glycerol-3-phosphate 3-phosphatidyltransferase (PGS1); EC 2.7.8.5
8. PGP(15:1(9Z)/16:1(11Z)) + Water => PG(15:1(9Z)/16:1(11Z)) + Phosphate; catalyst: Phosphatidylglycerophosphatase GEP4, mitochondrial (GEP4); EC 3.1.3.27
9. PG(15:1(9Z)/16:1(11Z)) + CDP-DG(16:1(11Z)/25:1(11Z)) => Cytidine monophosphate + Hydrogen Ion + CL(15:1(9Z)/16:1(11Z)/16:1(11Z)/25:1(11Z)); catalyst: Cardiolipin synthase (CMP-forming) (CRD1); EC 2.7.8.41
10. CL(15:1(9Z)/16:1(11Z)/16:1(11Z)/25:1(11Z)) => CL(15:1(9Z)/16:1(11Z)/16:1(11Z)/25:1(11Z)) (the change is not specified)
11. CL(15:1(9Z)/16:1(11Z)/16:1(11Z)/25:1(11Z)) => 1-MLCL(0:0/16:0/16:0/16:0); catalyst: lipase Cldp1 (CENPK1137D_3078)
12. 1-MLCL(0:0/16:0/16:0/16:0) => 2-MLCL(16:0/16:0/16:0/0:0)
13. 2-MLCL(16:0/16:0/16:0/0:0) => 2-MLCL(16:0/16:0/16:0/0:0) (the change is not specified)
14. 2-MLCL(16:0/16:0/16:0/0:0) => CL(15:1(9Z)/16:1(11Z)/16:1(11Z)/25:1(11Z)); catalyst: transacylase Taz1p (CENPK1137D_1833)

Proteins
Glycerol-3-phosphate O-acyltransferase 2 (GPT2, P36148); Glycerol-3-phosphate O-acyltransferase 1 (SCT1, P32784); acyl-CoA:lyso-phospholipid acyltransferase (ALE1, Q08548); Probable 1-acyl-sn-glycerol-3-phosphate acyltransferase (SLC1, P33333); Lipase 4 (TGL4, P36165); Lysophosphatidic acid:oleoyl-CoA acyltransferase 1 (LOA1, Q06508); Lipase 5 (TGL5, Q12043); CDP-diacylglycerol--glycerol-3-phosphate 3-phosphatidyltransferase (PGS1, P25578); Phosphatidate cytidylyltransferase, mitochondrial (TAM41, P53230); Phosphatidylglycerophosphatase GEP4, mitochondrial (GEP4, P38812); Protein UPS1, mitochondrial (UPS1, Q05776); Mitochondrial distribution and morphology protein 34 (MDM34, P53083); Phosphatidate cytidylyltransferase (CDS1, P38221); Mitochondrial distribution and morphology protein 35 (MDM35, O60200); Maintenance of mitochondrial morphology protein 1 (MMM1, P41800); Mitochondrial distribution and morphology protein 10 (MDM10, P18409); Mitochondrial distribution and morphology protein 12 (MDM12, Q92328); Cardiolipin synthase (CMP-forming) (CRD1, Q07560); lipase Cldp1 (CENPK1137D_3078, N1P9W4); transacylase Taz1p (CENPK1137D_1833, N1NWI7)

Metabolites
(2E)-Hexadecenoyl-CoA; 1-MLCL(0:0/16:0/16:0/16:0); 1-palmitoylglycerol 3-phosphate; 2-MLCL(16:0/16:0/16:0/0:0); CDP-DG(15:1(9Z)/16:1(11Z)); CDP-DG(16:1(11Z)/25:1(11Z)); CL(15:1(9Z)/16:1(11Z)/16:1(11Z)/25:1(11Z)); Coenzyme A; Cytidine monophosphate; Cytidine triphosphate; Glycerol 3-phosphate; Glycerone phosphate; Hydrogen Ion; NADP; NADPH; PA(15:1(9Z)/16:1(11Z)); PG(15:1(9Z)/16:1(11Z)); PGP(15:1(9Z)/16:1(11Z)); Palmityl-CoA; Phosphate; Pyrophosphate; Water

Description
The biosynthesis of cardiolipin (CL) begins in the endoplasmic reticulum. Glycerone phosphate interacts with an NADPH resulting in the release of NADP and glycerol 3-phosphate. Glycerol 3-phosphate reacts with glycerol-3-phosphate O-acyltransferase resulting in the release of 1-acyl-sn-glycerol 3-phosphate (lysophosphatidic acid or LysoPA). The resulting compound reacts with an acyl-CoA via lysophosphatidate acyltransferase, resulting in the release of a phosphatidic acid (PA or 1,2-diacyl-sn-glycerol 3-phosphate). Phosphatidic acid is transported to the mitochondrial outer membrane. Once in, it gets transported into the mitochondrial inner membrane. The phosphatidic acid reacts with cytidine triphosphate through a phosphatidate cytidyltransferase resulting in the release of a CDP-diacylglycerol (CDP-DG). The resulting compound reacts with a glycerol 3-phosphate through a CDP-diacylglycerol-glycerol-3-phosphate 3-phosphatidyltransferase resulting in the release of cytidine monophosphate and phosphatidylglycerophosphate (PGP). PGP reacts with phosphatidylglycerophosphatase GEP4 resulting in the release of phosphatidylglycerol (PG). PG reacts with a CDP-DG through a cardiolipin synthase resulting in the release of CL and cytidine monophosphate. Cardiolipin remodelling begins with the removal of an acyl chain to form 1-monolysocardiolipin (1-MLCL) via the lipase Cld1p. This is followed by the enzyme Taz1p transferring an acyl chain from a phospholipid (e.g. phosphatidylcholine) to reform cardiolipin.

References
PMID 8196651, PMID 7961476, PMID 15210723, PMID 7476212, PMID 8789261, PMID 9169874, PMID 11544256, PMID 8196765, PMID 24374639, PMID 7608137, PMID 1332308, PMID 8972579, PMID 8203164

Pathway: Cardiolipin Biosynthesis CL(15:1(9Z)/16:1(11Z)/16:1(11Z)/25:1(11Z)) (SMP0011488, PW012346)